L-threonine degradation I in Haemophilus parainfluenzae ATCC 33392
Subsystem of Generated by homology with MetaCyc database (JunGeng/Microbiota-D3), a genome-scale metabolic model of Haemophilus parainfluenzae ATCC 33392. It holds 3 reactions and 3 genes.

1. 2-iminobutanoate deaminase (RXN-15123), EC 3.5.99.10
   2-iminobutanoate + H+ + H2O -> 2-oxobutanoate + ammonium  (system)
   Genes: I6H57_RS07925 [WP_005694694.1]

2. phosphate propionyltransferase;phosphate propanoyltransferase (PTAALT-RXN), EC 2.3.1.222
   propanoyl-CoA + phosphate <-> CoA + propanoyl phosphate  (system)
   Genes: WP_005696206.1
   Evidence: PMID 17158662

3. propionate kinase (PROPKIN-RXN), EC 2.7.2.15
   ATP + propanoate <-> ADP + propanoyl phosphate  (system)
   Genes: I6H57_RS04435 [WP_005696205.1]

Genes: I6H57_RS07925, WP_005696206.1, I6H57_RS04435